Published model iFF708: Exchange and demand reactions
Organism: Saccharomyces cerevisiae S288C
210 reactions.

Boundary reactions, extracellular, enters the system: zymosterol_C27H44O; xanthine_C5H4N4O2; uridine_C9H12N2O6; urea_CH4N2O; uracil_C4H4N2O2; thymine_C5H6N2O2; thymidine_C10H14N2O5; thiamin_C12H17N4OS; sulfate_H2O4S; sucrose_C12H22O11; succinate_C4H6O4; stearic acid_C18H36O2; spermine_C10H26N4; sorbose_C6H12O6; sodium; S-methyl-L-methionine_C6H13NO2S; S-adenosyl-L-methionine_C15H22N6O5S; riboflavin_C17H20N4O6; pyruvate_C3H4O3; potassium; pimelic acid_C7H12O4; phosphate_H3O4P; peptide; palmitic acid_C16H32O2; oxygen; oxidized glutathione_C20H32N6O12S2; oligopeptide; nicotinamide mononucleotide_C11H15N2O8P; NH3_H3N; myristic acid_C14H28O2; myo-inositol_C6H12O6; methane_CH4; melibiose_C12H22O11; maltose_C12H22O11; malate_C4H6O5; L-valine_C5H11NO2; L-tyrosine_C9H11NO3; L-tryptophan_C11H12N2O2; L-threonine_C4H9NO3; L-serine_C3H7NO3; L-proline_C5H9NO2; L-phenylalanine_C9H11NO2; L-ornithine_C5H12N2O2; L-methionine_C5H11NO2S; L-lysine_C6H14N2O2; L-leucine_C6H13NO2; L-isoleucine_C6H13NO2; L-histidine_C6H9N3O2; L-glutamine_C5H10N2O3; L-glutamate_C5H9NO4; L-glucitol_C6H14O6; L-cysteine_C3H7NO2S; L-aspartate_C4H7NO4; L-asparagine_C4H8N2O3; L-arginine_C6H14N4O2; L-alanine_C3H7NO2; inosine_C10H12N4O5; hypoxanthine_C5H4N4O; guanosine_C10H13N5O5; guanine_C5H5N5O; glycolaldehyde_C2H4O2; glycine_C2H5NO2; glycerol_C3H8O3; glucosamine_C6H13NO5; gamma-aminobutyrate_C4H9NO2; fumarate_C4H4O4; formate_CH2O2; ethanol_C2H6O; ergosterol_C28H44O; dTTP_C10H17N2O14P3; D-ribose_C5H10O5; D-rhamnose_C6H12O5; D-mannitol_C6H14O6; dipeptide_C4H6N2O3R2; D-glucosamine 6-phosphate_C6H14NO8P; D-galactose_C6H12O6; D-fructose_C6H12O6; deoxyuridine_C9H12N2O5; deoxyinosine_C10H12N4O4; deoxyguanosine_C10H13N5O4; deoxycytidine_C9H13N3O4; deoxyadenosine_C10H13N5O3; D-arabinose_C5H10O5; cytosine_C4H5N3O; cytidine_C9H13N3O5; CO2_CO2; citrate_C6H8O7; choline_C5H14NO; biotin_C10H16N2O3S; biomass; beta-D-fucose_C6H12O5; alpha-D-mannose_C6H12O6; alpha-D-glucose_C6H12O6; alpha,alpha-trehalose_C12H22O11; allantoin_C4H6N4O3; adenosine 3',5'-bisphosphate_C10H15N5O10P2; adenosine_C10H13N5O4; adenine_C5H5N5; acetate_C2H4O2; acetaldehyde_C2H4O; 8-amino-7-oxononanoate_C9H17NO3; 7,8-diaminononanoate_C9H20N2O2; 2-oxoglutarate_C5H6O5; (R)-pantothenate_C9H17NO5; (R)-lactate_C3H6O3.
Boundary reactions, extracellular, both ways: zymosterol_C27H44O; xanthine_C5H4N4O2; uridine_C9H12N2O6; urea_CH4N2O; uracil_C4H4N2O2; thymine_C5H6N2O2; thymidine_C10H14N2O5; thiamin_C12H17N4OS; sulfate_H2O4S; sucrose_C12H22O11; succinate_C4H6O4; stearic acid_C18H36O2; spermine_C10H26N4; sorbose_C6H12O6; sodium; S-methyl-L-methionine_C6H13NO2S; S-adenosyl-L-methionine_C15H22N6O5S; riboflavin_C17H20N4O6; pyruvate_C3H4O3; potassium; pimelic acid_C7H12O4; phosphate_H3O4P; peptide; palmitic acid_C16H32O2; oxygen; oxidized glutathione_C20H32N6O12S2; oligopeptide; nicotinamide mononucleotide_C11H15N2O8P; NH3_H3N; myristic acid_C14H28O2; myo-inositol_C6H12O6; methane_CH4; melibiose_C12H22O11; maltose_C12H22O11; malate_C4H6O5; L-valine_C5H11NO2; L-tyrosine_C9H11NO3; L-tryptophan_C11H12N2O2; L-threonine_C4H9NO3; L-serine_C3H7NO3; L-proline_C5H9NO2; L-phenylalanine_C9H11NO2; L-ornithine_C5H12N2O2; L-methionine_C5H11NO2S; L-lysine_C6H14N2O2; L-leucine_C6H13NO2; L-isoleucine_C6H13NO2; L-histidine_C6H9N3O2; L-glutamine_C5H10N2O3; L-glutamate_C5H9NO4; L-glucitol_C6H14O6; L-cysteine_C3H7NO2S; L-aspartate_C4H7NO4; L-asparagine_C4H8N2O3; L-arginine_C6H14N4O2; L-alanine_C3H7NO2; inosine_C10H12N4O5; hypoxanthine_C5H4N4O; guanosine_C10H13N5O5; guanine_C5H5N5O; glycolaldehyde_C2H4O2; glycine_C2H5NO2; glycerol_C3H8O3; glucosamine_C6H13NO5; gamma-aminobutyrate_C4H9NO2; fumarate_C4H4O4; formate_CH2O2; ethanol_C2H6O; ergosterol_C28H44O; dTTP_C10H17N2O14P3; D-ribose_C5H10O5; D-rhamnose_C6H12O5; D-mannitol_C6H14O6; dipeptide_C4H6N2O3R2; D-glucosamine 6-phosphate_C6H14NO8P; D-galactose_C6H12O6; D-fructose_C6H12O6; deoxyuridine_C9H12N2O5; deoxyinosine_C10H12N4O4; deoxyguanosine_C10H13N5O4; deoxycytidine_C9H13N3O4; deoxyadenosine_C10H13N5O3; D-arabinose_C5H10O5; cytosine_C4H5N3O; cytidine_C9H13N3O5; CO2_CO2; citrate_C6H8O7; choline_C5H14NO; biotin_C10H16N2O3S; biomass; beta-D-fucose_C6H12O5; alpha-D-mannose_C6H12O6; alpha-D-glucose_C6H12O6; alpha,alpha-trehalose_C12H22O11; allantoin_C4H6N4O3; adenosine 3',5'-bisphosphate_C10H15N5O10P2; adenosine_C10H13N5O4; adenine_C5H5N5; acetate_C2H4O2; acetaldehyde_C2H4O; 8-amino-7-oxononanoate_C9H17NO3; 7,8-diaminononanoate_C9H20N2O2; 2-oxoglutarate_C5H6O5; (R)-pantothenate_C9H17NO5; (R)-lactate_C3H6O3.